AGORA2 Streptococcus agalactiae GB00914: Sulfur metabolism
Organism: Streptococcus agalactiae GB00914
5 reactions and 11 genes.

reaction | equation | compartment | EC | gene rule | PMID
ACOASL: S-Alkyl-L-cysteine S-oxide alkyl-sulfenate-lyase | S-Alkyl-L-cysteine S-oxide <-> 2-aminoacrylic acid + Alkyl sulfenate | cytosol | - | SAG0357_RS119980 or WP_000568316.1 | -
H2O2OR: thiol-containing-reductant:hydroperoxide oxidoreductase | 2 Aryl thiol + Hydroperoxide <-> H2O + alcohol + Oxidized thiol-containing reductant (R-S-S-R) | cytosol | - | ahpC [WP_000060538.1] | -
MESAAOR: 2-mercaptoethanesulfonate,acetoacetate:NADP+ oxidoreductase | Acetoacetate + Coenzyme M + NADP+ <-> CO2 + NADPH + 2-(2-Oxopropylthio)ethanesulfonate | cytosol | - | WP_000272353.1 | -
TRDRr: Thioredoxin reductase (EC 1.8.1.9) | H+ + NADPH + Oxidized thioredoxin <-> NADP+ + Reduced thioredoxin | cytosol | 1.8.1.9 | SAG0357_RS113735 or SAG0357_RS110985 | -
TSULST: Thiosulfate thiol sulfurtransferase | 2 Reduced glutathione + thiosulfate(2-) <-> Oxidized glutathione + Hydrogen sulfide + Sulfite | cytosol | - | WP_000173347.1 or WP_000638895.1 or WP_000863501.1 or WP_000639603.1 or SAG0357_RS118320 | -